Chlorocyclohexane and chlorobenzene degradation - Paenibacillus polymyxa Sb3-1
KEGG pathway ppoy00361
Organism: Paenibacillus polymyxa Sb3-1 (Prokaryotes > Bacteria > Bacilli > Paenibacillus)
The steps and any description are KEGG's general ones. This genome's genes are matched to them by orthology.
Class: Metabolism > Xenobiotics biodegradation and metabolism

Reactions:
* Chloroacetic acid => Glycolate. Chloroacetic acid + H2O <=> Glycolate + Hydrochloric acid (R05287, EC 3.8.1.2). Catalysed by 2-haloacid dehalogenase: RE92_00350.
* 4-Chlorocatechol => 5-Chloro-2-hydroxymuconic semialdehyde. 4-Chlorocatechol + Oxygen <=> 5-Chloro-2-hydroxymuconic semialdehyde (R05406, EC 1.13.11.2). Catalysed by catechol 2,3-dioxygenase: RE92_23700.
